One subsystem of AGORA2 Escherichia coli 3003, a genome-scale metabolic model of Escherichia coli 3003, version 2.01: 45 reactions and 68 genes.

reaction | equation | compartment | EC | gene rule | PMID
1-Pyrroline-4-hydroxy-2-carboxylate aminohydrolase (decyclizing) | 1-Pyrroline-4-hydroxy-2-carboxylate + H2O + H+ <=> 2,5-Dioxopentanoate + Ammonium | cytosol | 3.5.4.22 | EC3003_RS02355 | -
5-deoxyadenosine nuclosidase | 5-Deoxyadenosine + H2O => 5-deoxyribose + Adenine | cytosol | - | - | -
Trans-aconitate methyltransferase | trans-Aconitate + S-Adenosyl-L-methionine => E-3-carboxy-2-pentenedioate 6-methyl ester + S-Adenosyl-L-homocysteine | cytosol | 2.1.1.144 | EC3003_RS06485 or WP_001286544.1 | -
S-Adenosyl-L-methionine:[myelin-basic-protein]-arginine N-omega methyltransferase | S-Adenosyl-L-methionine + [Myeline basic protein] L-arginine <=> S-Adenosyl-L-homocysteine + H+ + [Myeline basic protein] N(omega)-methyl-L-arginine | cytosol | - | WP_000096027.1 | -
acetylornithine transaminase | N(2)-acetyl-L-ornithine + 2-Oxoglutarate <=> 2-acetamido-5-oxopentanoate + L-glutamate | cytosol | 2.6.1.11 | 869692.4.526_7.peg | -
glutamate 5-kinase | ATP + L-glutamate => ADP + L-Glutamate 5-phosphate | cytosol | 2.7.2.11 | 869692.4.4469.peg | -
Glutamate-5-semialdehyde dehydrogenase, reversible | L-Glutamate 5-phosphate + H+ + NADPH <=> L-Glutamate 5-semialdehyde + NADP+ + phosphate | cytosol | 1.2.1.41 | 869692.4.4468.peg | -
ornithine transacetylase | N(2)-acetyl-L-ornithine + L-glutamate <=> N-acetyl-L-glutamate(2-) + Ornithine | cytosol | 2.3.1.35 | 869692.4.527_17.peg | -
acetylglutamate kinase | N-acetyl-L-glutamate(2-) + ATP => N-acetyl-L-gamma-glutamyl phosphate(3-) + ADP | cytosol | 2.7.2.8 | (EC3003_RS20480 or WP_001314334.1) or (WP_001314334.1 or EC3003_RS20480) | -
L-Arginine:glycine amidinotransferase | 4-Aminobutanoate + L-arginine <=> 4-Guanidinobutanoate + Ornithine | cytosol | - | EC3003_RS12820 or EC3003_RS00450 or EC3003_RS08920 or EC3003_RS20420 | -
4-Guanidinobutanoate amidinohydrolase | 4-Guanidinobutanoate + H2O <=> 4-Aminobutanoate + Urea | cytosol | - | WP_001298549.1 or EC3003_RS02080 | -
Adenosylmethionine Decarboxylase | S-Adenosyl-L-methionine + H+ => S-Adenosylmethioninamine + CO2 | cytosol | 4.1.1.50 | EC3003_RS00970 | -
allophanate hydrolase | Allophanate + H2O + 3 H+ => 2 CO2 + 2 Ammonium | cytosol | 3.5.1.54 | EC3003_RS03570 and EC3003_RS03565 | -
amidase | 4-Guanidinobutanamide + H2O => 4-Guanidinobutanoate + Ammonium | cytosol | 3.5.1.4 | EC3003_RS01460 | -
amidase | H2O + 2-Phenylacetamide => Ammonium + phenylacetate | cytosol | 3.5.1.4 | EC3003_RS01460 | -
amidase | Acetamide + H2O => Acetate + Ammonium | cytosol | 3.5.1.4 | EC3003_RS01460 | -
amidase | Acrylamide + H2O => acrylate + Ammonium | cytosol | 3.5.1.4 | EC3003_RS01460 | -
Arginine deiminase | L-arginine + H2O => L-citrulline + Ammonium | cytosol | 3.5.3.6 | (EC3003_RS22320 or WP_001346533.1) or (EC3003_RS22320 or WP_001346533.1) | -
arginine decarboxylase | L-arginine + H+ => agmatinium(2+) + CO2 | cytosol | 4.1.1.19 | EC3003_RS21650 or EC3003_RS15060 or (WP_001295380.1 or WP_000978665.1) | -
agmatinase | agmatinium(2+) + H2O => Putrescine + Urea | cytosol | 3.5.3.11 | EC3003_RS15050 or WP_000105562.1 | -
Spermidine:putrescine 4-aminobutyltransferase | Putrescine + Spermidine <=> trimethylenediaminium + Homospermidine | cytosol | - | EC3003_RS20360 or WP_000197201.1 | -
Putrescine:putrescine 4-aminobutyltransferase (ammonia-forming) | 2 Putrescine <=> Homospermidine + Ammonium | cytosol | - | WP_000197201.1 or EC3003_RS20360 | -
Putrescine Transaminase | 2-Oxoglutarate + Putrescine => 4-Aminobutanal + L-glutamate | cytosol | 2.6.1.29 | WP_032231720.1 or EC3003_RS15940 | -
Arginine racemase | L-arginine <=> D-arginine | cytosol | - | EC3003_RS19720 or EC3003_RS12290 | -
Arginine succinyltransferase | L-arginine + Succinyl-CoA => CoA + H+ + N2-Succinyl-L-arginine | cytosol | 2.3.1.109 | WP_000989436.1 or EC3003_RS07420 | -
Succinylarginine dihydrolase | 2 H2O + 2 H+ + N2-Succinyl-L-arginine => CO2 + 2 Ammonium + N2-Succinyl-L-ornithine | cytosol | 2.6.1.69 | (EC3003_RS07410 or WP_000994984.1) or (WP_001346533.1 or EC3003_RS22320) | -
Succinylornithine transaminase | 2-Oxoglutarate + N2-Succinyl-L-ornithine => L-glutamate + N2-Succinyl-L-glutamate 5-semialdehyde | cytosol | 2.6.1.81 | EC3003_RS07425 | -
Succinylglutamic semialdehyde dehydrogenase | H2O + NAD+ + N2-Succinyl-L-glutamate 5-semialdehyde => 2 H+ + NADH + N2-Succinyl-L-glutamate | cytosol | 1.2.1.71 | EC3003_RS07415 | -
Succinylglutamate desuccinylase | H2O + N2-Succinyl-L-glutamate => L-glutamate + Succinate | cytosol | 3.5.1.96 | (WP_000368502.1 or EC3003_RS07405) or (WP_000368502.1 or EC3003_RS07405) | -
Carbamate kinase | ATP + CO2 + Ammonium <=> ADP + Carbamoyl phosphate + 2 H+ | cytosol | 2.7.2.2 | EC3003_RS02865 or WP_000037984.1 or WP_000428628.1 or WP_000661615.1 or WP_000855374.1 or EC3003_RS02000 or EC3003_RS22315 | -
N-acetylornithine carbamoyltransferase | N(2)-acetyl-L-ornithine + Carbamoyl phosphate => N-Acetyl-L-citrulline + phosphate | cytosol | 2.1.3.9 | WP_000098614.1 or EC3003_RS15040 or WP_000087285.1 or EC3003_RS12825 | -
Creatinine iminohydrolase | creatinine + H2O + H+ <=> N-Methylhydantoin + Ammonium | cytosol | - | EC3003_RS05490 or WP_001176294.1 | -
L-Erythro-4-Hydroxyglutamate:2-Oxoglutarate Aminotransferase | 2-Oxoglutarate + erythro-4-hydroxy-L-glutamate(1-) => 4-hydroxy-2-oxoglutarate(2-) + L-glutamate | cytosol | 2.6.1.1 | WP_000462681.1 or EC3003_RS09635 | -
2-dehydro-3-deoxy-phosphogluconate aldolase | 4-hydroxy-2-oxoglutarate(2-) <=> glyoxylate + Pyruvate | cytosol | 4.1.2.14 | (EC3003_RS07920 and EC3003_RS07920) or EC3003_RS07920 | -
gamma-glutamyl-gamma aminobutyric acid dehydrogenase | gamma-glutamyl-gamma-butyraldehyde + H2O + NADP+ <=> gamma-glutamyl-gamma aminobutyric acid + 2 H+ + NADPH | cytosol | 1.2.1.- | EC3003_RS17510 or WP_001289173.1 or WP_000799946.1 | -
Gamma-glutamyl-gamma aminobutyric acid dehydrogenase, NAD | gamma-glutamyl-gamma-butyraldehyde + H2O + NAD+ <=> gamma-glutamyl-gamma aminobutyric acid + 2 H+ + NADH | cytosol | 1.2.1.- | EC3003_RS17510 or WP_001289173.1 or WP_000799946.1 | -
methylthioadenosine nucleosidase | 5-Methylthioadenosine + H2O => 5-Methylthio-D-ribose + Adenine | cytosol | 3.2.2.16 | EC3003_RS01180 and EC3003_RS01180 | -
L-ProlineNADP+ 5-oxidoreductase | NADP+ + L-proline <=> 1-Pyrroline-5-carboxylate + 2 H+ + NADPH | cytosol | 1.5.1.2 | WP_001298540.1 or EC3003_RS02215 | -
L-ProlineNAD+ 5-Oxidoreductase | NAD+ + L-proline => 1-Pyrroline-5-carboxylate + 2 H+ + NADH | cytosol | 1.5.1.2, 1.5.99.8 | EC3003_RS02215 or WP_001298540.1 | -
Proline Dehydrogenase | FAD + L-proline => 1-Pyrroline-5-carboxylate + FADH2 + H+ | cytosol | 1.5.-.-, 1.5.99.8 | EC3003_RS04325 | -
Proline dehydrogenase (trans-4-Hydroxy-L-proline) | trans-4-hydroxy-L-proline + FAD <=> L-1-Pyrroline-3-hydroxy-5-carboxylate + FADH2 + H+ | cytosol | 1.5.99.8 | EC3003_RS04325 | -
Glutathionylspermidine amidase | Glutathionylspermidine + H2O => Reduced glutathione + Spermidine | cytosol | 3.5.1.78 | EC3003_RS15465 | -
Glutathionylspermidine synthetase | ATP + Reduced glutathione + Spermidine => ADP + Glutathionylspermidine + H+ + phosphate | cytosol | 6.3.1.8 | EC3003_RS15465 | -
Spermidine acetyltransferase | Acetyl-CoA + Spermidine => N(1)-acetylspermidinium(2+) + CoA + H+ | cytosol | 2.3.1.57 | WP_001138584.1 or EC3003_RS06625 | -
Spermidine acetyltransferase (N8) | Acetyl-CoA + Spermidine => CoA + H+ + N(8)-acetylspermidinium(2+) | cytosol | 2.3.1.57, 2.6.1.29 | EC3003_RS06625 or WP_001138584.1 | -

Subsystem: Arginine and proline metabolism